ecModel_batch (SysBioChalmers/EnzymeConstrained_humanModels): Carnitine shuttle (cytosolic) (part 1 of 2)
Organism: Homo sapiens
440 reactions and 3 genes.

- butyryl-CoA + L-carnitine → pmet_HMR_0159 in the cytosol. (arm), encoded by CPT1A or CPT1C or CPT1B.
- pmet_HMR_0159 [cytosol] + 0.0057438 prot_P50416 [extracellular] → CoA [cytosol] + O-butanoylcarnitine [cytosol]. (No1), encoded by CPT1A.
- CoA + O-butanoylcarnitine → pmet_HMR_0159_REV in the cytosol. (reversible) (arm), encoded by CPT1A or CPT1C or CPT1B.
- 0.0057438 prot_P50416 [extracellular] + pmet_HMR_0159_REV [cytosol] → butyryl-CoA [cytosol] + L-carnitine [cytosol]. (reversible) (No1), encoded by CPT1A.
- (9E)-tetradecenoyl-CoA + L-carnitine → pmet_HMR_2611 in the cytosol. (arm), encoded by CPT1A or CPT1C or CPT1B.
- 0.0057438 prot_P50416 [extracellular] + pmet_HMR_2611 [cytosol] → CoA [cytosol] + tetradecenoylcarnitine(5) [cytosol]. (No1), encoded by CPT1A.
- CoA + tetradecenoylcarnitine(5) → pmet_HMR_2611_REV in the cytosol. (reversible) (arm), encoded by CPT1A or CPT1C or CPT1B.
- 0.0057438 prot_P50416 [extracellular] + pmet_HMR_2611_REV [cytosol] → (9E)-tetradecenoyl-CoA [cytosol] + L-carnitine [cytosol]. (reversible) (No1), encoded by CPT1A.
- (7Z)-tetradecenoyl-CoA + L-carnitine → pmet_HMR_2614 in the cytosol. (arm), encoded by CPT1A or CPT1C or CPT1B.
- 0.0057438 prot_P50416 [extracellular] + pmet_HMR_2614 [cytosol] → CoA [cytosol] + tetradecenoylcarnitine(7) [cytosol]. (No1), encoded by CPT1A.
- CoA + tetradecenoylcarnitine(7) → pmet_HMR_2614_REV in the cytosol. (reversible) (arm), encoded by CPT1A or CPT1C or CPT1B.
- 0.0057438 prot_P50416 [extracellular] + pmet_HMR_2614_REV [cytosol] → (7Z)-tetradecenoyl-CoA [cytosol] + L-carnitine [cytosol]. (reversible) (No1), encoded by CPT1A.
- 5-tetradecenoyl-CoA + L-carnitine → pmet_HMR_2620 in the cytosol. (arm), encoded by CPT1A or CPT1C or CPT1B.
- 0.0057438 prot_P50416 [extracellular] + pmet_HMR_2620 [cytosol] → CoA [cytosol] + tetradecenoylcarnitine(9) [cytosol]. (No1), encoded by CPT1A.
- CoA + tetradecenoylcarnitine(9) → pmet_HMR_2620_REV in the cytosol. (reversible) (arm), encoded by CPT1A or CPT1C or CPT1B.
- 0.0057438 prot_P50416 [extracellular] + pmet_HMR_2620_REV [cytosol] → 5-tetradecenoyl-CoA [cytosol] + L-carnitine [cytosol]. (reversible) (No1), encoded by CPT1A.
- 7-hexadecenoyl-CoA + L-carnitine → pmet_HMR_2633 in the cytosol. (arm), encoded by CPT1A or CPT1C or CPT1B.
- 0.0057438 prot_P50416 [extracellular] + pmet_HMR_2633 [cytosol] → CoA [cytosol] + hexadecenoylcarnitine(9) [cytosol]. (No1), encoded by CPT1A.
- CoA + hexadecenoylcarnitine(9) → pmet_HMR_2633_REV in the cytosol. (reversible) (arm), encoded by CPT1A or CPT1C or CPT1B.
- 0.0057438 prot_P50416 [extracellular] + pmet_HMR_2633_REV [cytosol] → 7-hexadecenoyl-CoA [cytosol] + L-carnitine [cytosol]. (reversible) (No1), encoded by CPT1A.
- (10Z)-heptadecenoyl-CoA + L-carnitine → pmet_HMR_2648 in the cytosol. (arm), encoded by CPT1A or CPT1C or CPT1B.
- 0.0057438 prot_P50416 [extracellular] + pmet_HMR_2648 [cytosol] → CoA [cytosol] + heptadecenoylcarnitine(7) [cytosol]. (No1), encoded by CPT1A.
- CoA + heptadecenoylcarnitine(7) → pmet_HMR_2648_REV in the cytosol. (reversible) (arm), encoded by CPT1A or CPT1C or CPT1B.
- 0.0057438 prot_P50416 [extracellular] + pmet_HMR_2648_REV [cytosol] → (10Z)-heptadecenoyl-CoA [cytosol] + L-carnitine [cytosol]. (reversible) (No1), encoded by CPT1A.
- 9-heptadecenoyl-CoA + L-carnitine → pmet_HMR_2651 in the cytosol. (arm), encoded by CPT1A or CPT1C or CPT1B.
- 0.0057438 prot_P50416 [extracellular] + pmet_HMR_2651 [cytosol] → CoA [cytosol] + heptadecenoylcarnitine(8) [cytosol]. (No1), encoded by CPT1A.
- CoA + heptadecenoylcarnitine(8) → pmet_HMR_2651_REV in the cytosol. (reversible) (arm), encoded by CPT1A or CPT1C or CPT1B.
- 0.0057438 prot_P50416 [extracellular] + pmet_HMR_2651_REV [cytosol] → 9-heptadecenoyl-CoA [cytosol] + L-carnitine [cytosol]. (reversible) (No1), encoded by CPT1A.
- (13Z)-octadecenoyl-CoA + L-carnitine → pmet_HMR_2657 in the cytosol. (arm), encoded by CPT1A or CPT1C or CPT1B.
- 0.0057438 prot_P50416 [extracellular] + pmet_HMR_2657 [cytosol] → CoA [cytosol] + octadecenoylcarnitine(5) [cytosol]. (No1), encoded by CPT1A.
- CoA + octadecenoylcarnitine(5) → pmet_HMR_2657_REV in the cytosol. (reversible) (arm), encoded by CPT1A or CPT1C or CPT1B.
- 0.0057438 prot_P50416 [extracellular] + pmet_HMR_2657_REV [cytosol] → (13Z)-octadecenoyl-CoA [cytosol] + L-carnitine [cytosol]. (reversible) (No1), encoded by CPT1A.
- (9E)-octadecenoyl-CoA + L-carnitine → pmet_HMR_2666 in the cytosol. (arm), encoded by CPT1A or CPT1C or CPT1B.
- 0.0057438 prot_P50416 [extracellular] + pmet_HMR_2666 [cytosol] → (9E)-octadecenoylcarnitine [cytosol] + CoA [cytosol]. (No1), encoded by CPT1A.
- (9E)-octadecenoylcarnitine + CoA → pmet_HMR_2666_REV in the cytosol. (reversible) (arm), encoded by CPT1A or CPT1C or CPT1B.
- 0.0057438 prot_P50416 [extracellular] + pmet_HMR_2666_REV [cytosol] → (9E)-octadecenoyl-CoA [cytosol] + L-carnitine [cytosol]. (reversible) (No1), encoded by CPT1A.
- (7Z)-octadecenoyl-CoA + L-carnitine → pmet_HMR_2669 in the cytosol. (arm), encoded by CPT1A or CPT1C or CPT1B.
- 0.0057438 prot_P50416 [extracellular] + pmet_HMR_2669 [cytosol] → CoA [cytosol] + octadecenoylcarnitine(11) [cytosol]. (No1), encoded by CPT1A.
- CoA + octadecenoylcarnitine(11) → pmet_HMR_2669_REV in the cytosol. (reversible) (arm), encoded by CPT1A or CPT1C or CPT1B.
- 0.0057438 prot_P50416 [extracellular] + pmet_HMR_2669_REV [cytosol] → (7Z)-octadecenoyl-CoA [cytosol] + L-carnitine [cytosol]. (reversible) (No1), encoded by CPT1A.
- (6Z,9Z)-octadecadienoyl-CoA + L-carnitine → pmet_HMR_2672 in the cytosol. (arm), encoded by CPT1A or CPT1C or CPT1B.
- 0.0057438 prot_P50416 [extracellular] + pmet_HMR_2672 [cytosol] → (6Z,9Z)-octadecadienoylcarnitine [cytosol] + CoA [cytosol]. (No1), encoded by CPT1A.
- (6Z,9Z)-octadecadienoylcarnitine + CoA → pmet_HMR_2672_REV in the cytosol. (reversible) (arm), encoded by CPT1A or CPT1C or CPT1B.
- 0.0057438 prot_P50416 [extracellular] + pmet_HMR_2672_REV [cytosol] → (6Z,9Z)-octadecadienoyl-CoA [cytosol] + L-carnitine [cytosol]. (reversible) (No1), encoded by CPT1A.
- (13Z)-eicosenoyl-CoA + L-carnitine → pmet_HMR_2681 in the cytosol. (arm), encoded by CPT1A or CPT1C or CPT1B.
- 0.0057438 prot_P50416 [extracellular] + pmet_HMR_2681 [cytosol] → CoA [cytosol] + eicosenoylcarnitine(7) [cytosol]. (No1), encoded by CPT1A.
- CoA + eicosenoylcarnitine(7) → pmet_HMR_2681_REV in the cytosol. (reversible) (arm), encoded by CPT1A or CPT1C or CPT1B.
- 0.0057438 prot_P50416 [extracellular] + pmet_HMR_2681_REV [cytosol] → (13Z)-eicosenoyl-CoA [cytosol] + L-carnitine [cytosol]. (reversible) (No1), encoded by CPT1A.
- (11Z)-eicosenoyl-CoA + L-carnitine → pmet_HMR_2684 in the cytosol. (arm), encoded by CPT1A or CPT1C or CPT1B.
- 0.0057438 prot_P50416 [extracellular] + pmet_HMR_2684 [cytosol] → CoA [cytosol] + eicosenoylcarnitine(9) [cytosol]. (No1), encoded by CPT1A.
- CoA + eicosenoylcarnitine(9) → pmet_HMR_2684_REV in the cytosol. (reversible) (arm), encoded by CPT1A or CPT1C or CPT1B.
- 0.0057438 prot_P50416 [extracellular] + pmet_HMR_2684_REV [cytosol] → (11Z)-eicosenoyl-CoA [cytosol] + L-carnitine [cytosol]. (reversible) (No1), encoded by CPT1A.
- 9-eicosenoyl-CoA + L-carnitine → pmet_HMR_2687 in the cytosol. (arm), encoded by CPT1A or CPT1C or CPT1B.
- 0.0057438 prot_P50416 [extracellular] + pmet_HMR_2687 [cytosol] → CoA [cytosol] + eicosenoylcarnitine(11) [cytosol]. (No1), encoded by CPT1A.
- CoA + eicosenoylcarnitine(11) → pmet_HMR_2687_REV in the cytosol. (reversible) (arm), encoded by CPT1A or CPT1C or CPT1B.
- 0.0057438 prot_P50416 [extracellular] + pmet_HMR_2687_REV [cytosol] → 9-eicosenoyl-CoA [cytosol] + L-carnitine [cytosol]. (reversible) (No1), encoded by CPT1A.
- (8Z,11Z)-eicosadienoyl-CoA + L-carnitine → pmet_HMR_2690 in the cytosol. (arm), encoded by CPT1A or CPT1C or CPT1B.
- 0.0057438 prot_P50416 [extracellular] + pmet_HMR_2690 [cytosol] → (8Z,11Z)-eicosadienoylcarnitine [cytosol] + CoA [cytosol]. (No1), encoded by CPT1A.
- (8Z,11Z)-eicosadienoylcarnitine + CoA → pmet_HMR_2690_REV in the cytosol. (reversible) (arm), encoded by CPT1A or CPT1C or CPT1B.
- 0.0057438 prot_P50416 [extracellular] + pmet_HMR_2690_REV [cytosol] → (8Z,11Z)-eicosadienoyl-CoA [cytosol] + L-carnitine [cytosol]. (reversible) (No1), encoded by CPT1A.
- (5Z,8Z,11Z)-eicosatrienoyl-CoA + L-carnitine → pmet_HMR_2693 in the cytosol. (arm), encoded by CPT1A or CPT1C or CPT1B.
- 0.0057438 prot_P50416 [extracellular] + pmet_HMR_2693 [cytosol] → (5Z,8Z,11Z)-eicosatrienoylcarnitine [cytosol] + CoA [cytosol]. (No1), encoded by CPT1A.
- (5Z,8Z,11Z)-eicosatrienoylcarnitine + CoA → pmet_HMR_2693_REV in the cytosol. (reversible) (arm), encoded by CPT1A or CPT1C or CPT1B.
- 0.0057438 prot_P50416 [extracellular] + pmet_HMR_2693_REV [cytosol] → (5Z,8Z,11Z)-eicosatrienoyl-CoA [cytosol] + L-carnitine [cytosol]. (reversible) (No1), encoded by CPT1A.
- (13Z)-docosenoyl-CoA + L-carnitine → pmet_HMR_2705 in the cytosol. (arm), encoded by CPT1A or CPT1C or CPT1B.
- 0.0057438 prot_P50416 [extracellular] + pmet_HMR_2705 [cytosol] → CoA [cytosol] + docosenoylcarnitine [cytosol]. (No1), encoded by CPT1A.
- CoA + docosenoylcarnitine → pmet_HMR_2705_REV in the cytosol. (reversible) (arm), encoded by CPT1A or CPT1C or CPT1B.
- 0.0057438 prot_P50416 [extracellular] + pmet_HMR_2705_REV [cytosol] → (13Z)-docosenoyl-CoA [cytosol] + L-carnitine [cytosol]. (reversible) (No1), encoded by CPT1A.
- (11Z)-docosenoyl-CoA + L-carnitine → pmet_HMR_2708 in the cytosol. (arm), encoded by CPT1A or CPT1C or CPT1B.
- 0.0057438 prot_P50416 [extracellular] + pmet_HMR_2708 [cytosol] → CoA [cytosol] + docosenoylcarnitine(11) [cytosol]. (No1), encoded by CPT1A.
- CoA + docosenoylcarnitine(11) → pmet_HMR_2708_REV in the cytosol. (reversible) (arm), encoded by CPT1A or CPT1C or CPT1B.
- 0.0057438 prot_P50416 [extracellular] + pmet_HMR_2708_REV [cytosol] → (11Z)-docosenoyl-CoA [cytosol] + L-carnitine [cytosol]. (reversible) (No1), encoded by CPT1A.
- (6Z,9Z,12Z,15Z)-octadecatetraenoyl-CoA + L-carnitine → pmet_HMR_2714 in the cytosol. (arm), encoded by CPT1A or CPT1C or CPT1B.
- 0.0057438 prot_P50416 [extracellular] + pmet_HMR_2714 [cytosol] → (6Z,9Z,12Z,15Z)-octadecatetraenoylcarnitine [cytosol] + CoA [cytosol]. (No1), encoded by CPT1A.
- (6Z,9Z,12Z,15Z)-octadecatetraenoylcarnitine + CoA → pmet_HMR_2714_REV in the cytosol. (reversible) (arm), encoded by CPT1A or CPT1C or CPT1B.
- 0.0057438 prot_P50416 [extracellular] + pmet_HMR_2714_REV [cytosol] → (6Z,9Z,12Z,15Z)-octadecatetraenoyl-CoA [cytosol] + L-carnitine [cytosol]. (reversible) (No1), encoded by CPT1A.
- (8Z,11Z,14Z,17Z)-eicosatetraenoyl-CoA + L-carnitine → pmet_HMR_2717 in the cytosol. (arm), encoded by CPT1A or CPT1C or CPT1B.
- 0.0057438 prot_P50416 [extracellular] + pmet_HMR_2717 [cytosol] → (8Z,11Z,14Z,17Z)-eicosatetraenoylcarnitine [cytosol] + CoA [cytosol]. (No1), encoded by CPT1A.
- (8Z,11Z,14Z,17Z)-eicosatetraenoylcarnitine + CoA → pmet_HMR_2717_REV in the cytosol. (reversible) (arm), encoded by CPT1A or CPT1C or CPT1B.
- 0.0057438 prot_P50416 [extracellular] + pmet_HMR_2717_REV [cytosol] → (8Z,11Z,14Z,17Z)-eicosatetraenoyl-CoA [cytosol] + L-carnitine [cytosol]. (reversible) (No1), encoded by CPT1A.
- (5Z,8Z,11Z,14Z,17Z)-eicosapentaenoyl-CoA + L-carnitine → pmet_HMR_2720 in the cytosol. (arm), encoded by CPT1A or CPT1C or CPT1B.
- 0.0057438 prot_P50416 [extracellular] + pmet_HMR_2720 [cytosol] → (5Z,8Z,11Z,14Z,17Z)-eicosapentaenoylcarnitine [cytosol] + CoA [cytosol]. (No1), encoded by CPT1A.
- (5Z,8Z,11Z,14Z,17Z)-eicosapentaenoylcarnitine + CoA → pmet_HMR_2720_REV in the cytosol. (reversible) (arm), encoded by CPT1A or CPT1C or CPT1B.
- 0.0057438 prot_P50416 [extracellular] + pmet_HMR_2720_REV [cytosol] → (5Z,8Z,11Z,14Z,17Z)-eicosapentaenoyl-CoA [cytosol] + L-carnitine [cytosol]. (reversible) (No1), encoded by CPT1A.
- (7Z,10Z,13Z,16Z,19Z)-docosapentaenoyl-CoA + L-carnitine → pmet_HMR_2726 in the cytosol. (arm), encoded by CPT1A or CPT1C or CPT1B.
- 0.0057438 prot_P50416 [extracellular] + pmet_HMR_2726 [cytosol] → (7Z,10Z,13Z,16Z,19Z)-docosapentaenoylcarnitine [cytosol] + CoA [cytosol]. (No1), encoded by CPT1A.
- (7Z,10Z,13Z,16Z,19Z)-docosapentaenoylcarnitine + CoA → pmet_HMR_2726_REV in the cytosol. (reversible) (arm), encoded by CPT1A or CPT1C or CPT1B.
- 0.0057438 prot_P50416 [extracellular] + pmet_HMR_2726_REV [cytosol] → (7Z,10Z,13Z,16Z,19Z)-docosapentaenoyl-CoA [cytosol] + L-carnitine [cytosol]. (reversible) (No1), encoded by CPT1A.
- (4Z,7Z,10Z,13Z,16Z,19Z)-docosahexaenoyl-CoA + L-carnitine → pmet_HMR_2730 in the cytosol. (arm), encoded by CPT1A or CPT1C or CPT1B.
- 0.0057438 prot_P50416 [extracellular] + pmet_HMR_2730 [cytosol] → CoA [cytosol] + docosahexaenoylcarnitine [cytosol]. (No1), encoded by CPT1A.
- CoA + docosahexaenoylcarnitine → pmet_HMR_2730_REV in the cytosol. (reversible) (arm), encoded by CPT1A or CPT1C or CPT1B.
- 0.0057438 prot_P50416 [extracellular] + pmet_HMR_2730_REV [cytosol] → (4Z,7Z,10Z,13Z,16Z,19Z)-docosahexaenoyl-CoA [cytosol] + L-carnitine [cytosol]. (reversible) (No1), encoded by CPT1A.
- (11Z,14Z,17Z)-eicosatrienoyl-CoA + L-carnitine → pmet_HMR_2733 in the cytosol. (arm), encoded by CPT1A or CPT1C or CPT1B.
- 0.0057438 prot_P50416 [extracellular] + pmet_HMR_2733 [cytosol] → (11Z,14Z,17Z)-eicosatrienoylcarnitine [cytosol] + CoA [cytosol]. (No1), encoded by CPT1A.
- (11Z,14Z,17Z)-eicosatrienoylcarnitine + CoA → pmet_HMR_2733_REV in the cytosol. (reversible) (arm), encoded by CPT1A or CPT1C or CPT1B.
- 0.0057438 prot_P50416 [extracellular] + pmet_HMR_2733_REV [cytosol] → (11Z,14Z,17Z)-eicosatrienoyl-CoA [cytosol] + L-carnitine [cytosol]. (reversible) (No1), encoded by CPT1A.
- 13,16,19-docosatrienoyl-CoA + L-carnitine → pmet_HMR_2736 in the cytosol. (arm), encoded by CPT1A or CPT1C or CPT1B.
- 0.0057438 prot_P50416 [extracellular] + pmet_HMR_2736 [cytosol] → 13,16,19-docosatrienoylcarnitine [cytosol] + CoA [cytosol]. (No1), encoded by CPT1A.
- 13,16,19-docosatrienoylcarnitine + CoA → pmet_HMR_2736_REV in the cytosol. (reversible) (arm), encoded by CPT1A or CPT1C or CPT1B.
- 0.0057438 prot_P50416 [extracellular] + pmet_HMR_2736_REV [cytosol] → 13,16,19-docosatrienoyl-CoA [cytosol] + L-carnitine [cytosol]. (reversible) (No1), encoded by CPT1A.
- 10,13,16,19-docosatetraenoyl-CoA + L-carnitine → pmet_HMR_2739 in the cytosol. (arm), encoded by CPT1A or CPT1C or CPT1B.
- 0.0057438 prot_P50416 [extracellular] + pmet_HMR_2739 [cytosol] → 10,13,16,19-docosatetraenoylcarnitine [cytosol] + CoA [cytosol]. (No1), encoded by CPT1A.
- 10,13,16,19-docosatetraenoylcarnitine + CoA → pmet_HMR_2739_REV in the cytosol. (reversible) (arm), encoded by CPT1A or CPT1C or CPT1B.
- 0.0057438 prot_P50416 [extracellular] + pmet_HMR_2739_REV [cytosol] → 10,13,16,19-docosatetraenoyl-CoA [cytosol] + L-carnitine [cytosol]. (reversible) (No1), encoded by CPT1A.
- (7Z,10Z,13Z,16Z)-docosatetraenoyl-CoA + L-carnitine → pmet_HMR_2759 in the cytosol. (arm), encoded by CPT1A or CPT1C or CPT1B.
- 0.0057438 prot_P50416 [extracellular] + pmet_HMR_2759 [cytosol] → CoA [cytosol] + ocosatetraenoylcarnitine [cytosol]. (No1), encoded by CPT1A.
- CoA + ocosatetraenoylcarnitine → pmet_HMR_2759_REV in the cytosol. (reversible) (arm), encoded by CPT1A or CPT1C or CPT1B.
- 0.0057438 prot_P50416 [extracellular] + pmet_HMR_2759_REV [cytosol] → (7Z,10Z,13Z,16Z)-docosatetraenoyl-CoA [cytosol] + L-carnitine [cytosol]. (reversible) (No1), encoded by CPT1A.
- (4Z,7Z,10Z,13Z,16Z)-docosapentaenoyl-CoA + L-carnitine → pmet_HMR_2762 in the cytosol. (arm), encoded by CPT1A or CPT1C or CPT1B.
- 0.0057438 prot_P50416 [extracellular] + pmet_HMR_2762 [cytosol] → (4Z,7Z,10Z,13Z,16Z)-docosapentaenoylcarnitine [cytosol] + CoA [cytosol]. (No1), encoded by CPT1A.
- (4Z,7Z,10Z,13Z,16Z)-docosapentaenoylcarnitine + CoA → pmet_HMR_2762_REV in the cytosol. (reversible) (arm), encoded by CPT1A or CPT1C or CPT1B.
- 0.0057438 prot_P50416 [extracellular] + pmet_HMR_2762_REV [cytosol] → (4Z,7Z,10Z,13Z,16Z)-docosapentaenoyl-CoA [cytosol] + L-carnitine [cytosol]. (reversible) (No1), encoded by CPT1A.
- (11Z,14Z)-eicosadienoyl-CoA + L-carnitine → pmet_HMR_2768 in the cytosol. (arm), encoded by CPT1A or CPT1C or CPT1B.
- 0.0057438 prot_P50416 [extracellular] + pmet_HMR_2768 [cytosol] → CoA [cytosol] + eicosadienoylcarnitine [cytosol]. (No1), encoded by CPT1A.
- CoA + eicosadienoylcarnitine → pmet_HMR_2768_REV in the cytosol. (reversible) (arm), encoded by CPT1A or CPT1C or CPT1B.
- 0.0057438 prot_P50416 [extracellular] + pmet_HMR_2768_REV [cytosol] → (11Z,14Z)-eicosadienoyl-CoA [cytosol] + L-carnitine [cytosol]. (reversible) (No1), encoded by CPT1A.
- (13Z,16Z)-docosadienoyl-CoA + L-carnitine → pmet_HMR_2771 in the cytosol. (arm), encoded by CPT1A or CPT1C or CPT1B.
- 0.0057438 prot_P50416 [extracellular] + pmet_HMR_2771 [cytosol] → (13Z,16Z)-docosadienoylcarnitine [cytosol] + CoA [cytosol] + H+ [cytosol]. (No1), encoded by CPT1A.
- (13Z,16Z)-docosadienoylcarnitine + CoA + H+ → pmet_HMR_2771_REV in the cytosol. (reversible) (arm), encoded by CPT1A or CPT1C or CPT1B.
- 0.0057438 prot_P50416 [extracellular] + pmet_HMR_2771_REV [cytosol] → (13Z,16Z)-docosadienoyl-CoA [cytosol] + L-carnitine [cytosol]. (reversible) (No1), encoded by CPT1A.
- 10,13,16-docosatrienoyl-CoA + L-carnitine → pmet_HMR_2774 in the cytosol. (arm), encoded by CPT1A or CPT1C or CPT1B.
- 0.0057438 prot_P50416 [extracellular] + pmet_HMR_2774 [cytosol] → 10,13,16-docosatrienoylcarnitine [cytosol] + CoA [cytosol]. (No1), encoded by CPT1A.
- 10,13,16-docosatrienoylcarnitine + CoA → pmet_HMR_2774_REV in the cytosol. (reversible) (arm), encoded by CPT1A or CPT1C or CPT1B.
- 0.0057438 prot_P50416 [extracellular] + pmet_HMR_2774_REV [cytosol] → 10,13,16-docosatrienoyl-CoA [cytosol] + L-carnitine [cytosol]. (reversible) (No1), encoded by CPT1A.
- 12,15,18,21-tetracosatetraenoyl-CoA + L-carnitine → pmet_HMR_2877 in the cytosol. (arm), encoded by CPT1A or CPT1C or CPT1B.
- 0.0057438 prot_P50416 [extracellular] + pmet_HMR_2877 [cytosol] → 12,15,18,21-tetracosatetraenoylcarnitine [cytosol] + CoA [cytosol]. (No1), encoded by CPT1A.
- 12,15,18,21-tetracosatetraenoylcarnitine + CoA → pmet_HMR_2877_REV in the cytosol. (reversible) (arm), encoded by CPT1A or CPT1C or CPT1B.
- 0.0057438 prot_P50416 [extracellular] + pmet_HMR_2877_REV [cytosol] → 12,15,18,21-tetracosatetraenoyl-CoA [cytosol] + L-carnitine [cytosol]. (reversible) (No1), encoded by CPT1A.
- acetyl-CoA + L-carnitine → pmet_HMR_2591_REV in the cytosol. (reversible) (arm), encoded by CPT1A or CPT1C or CPT1B.
- 0.0057438 prot_P50416 [extracellular] + pmet_HMR_2591_REV [cytosol] → CoA [cytosol] + O-acetylcarnitine [cytosol]. (reversible) (No1), encoded by CPT1A.
- CoA + O-acetylcarnitine → pmet_HMR_2591 in the cytosol. (arm), encoded by CPT1A or CPT1C or CPT1B.
- 0.0057438 prot_P50416 [extracellular] + pmet_HMR_2591 [cytosol] → acetyl-CoA [cytosol] + L-carnitine [cytosol]. (No1), encoded by CPT1A.
- L-carnitine + propanoyl-CoA → pmet_HMR_2594_REV in the cytosol. (reversible) (arm), encoded by CPT1A or CPT1C or CPT1B.
- 0.0057438 prot_P50416 [extracellular] + pmet_HMR_2594_REV [cytosol] → CoA [cytosol] + O-propanoylcarnitine [cytosol]. (reversible) (No1), encoded by CPT1A.
- CoA + O-propanoylcarnitine → pmet_HMR_2594 in the cytosol. (arm), encoded by CPT1A or CPT1C or CPT1B.
- 0.0057438 prot_P50416 [extracellular] + pmet_HMR_2594 [cytosol] → L-carnitine [cytosol] + propanoyl-CoA [cytosol]. (No1), encoded by CPT1A.
- L-carnitine + malonyl-CoA → pmet_HMR_2599_REV in the cytosol. (reversible) (arm), encoded by CPT1A or CPT1C or CPT1B.
- 0.0057438 prot_P50416 [extracellular] + pmet_HMR_2599_REV [cytosol] → CoA [cytosol] + malonyl-carnitin [cytosol]. (reversible) (No1), encoded by CPT1A.
- CoA + malonyl-carnitin → pmet_HMR_2599 in the cytosol. (arm), encoded by CPT1A or CPT1C or CPT1B.
- 0.0057438 prot_P50416 [extracellular] + pmet_HMR_2599 [cytosol] → L-carnitine [cytosol] + malonyl-CoA [cytosol]. (No1), encoded by CPT1A.
- lauroyl-CoA + L-carnitine → pmet_HMR_2602_REV in the cytosol. (reversible) (arm), encoded by CPT1A or CPT1C or CPT1B.
- 0.0057438 prot_P50416 [extracellular] + pmet_HMR_2602_REV [cytosol] → CoA [cytosol] + dodecanoylcarnitine [cytosol]. (reversible) (No1), encoded by CPT1A.
- CoA + dodecanoylcarnitine → pmet_HMR_2602 in the cytosol. (arm), encoded by CPT1A or CPT1C or CPT1B.
- 0.0057438 prot_P50416 [extracellular] + pmet_HMR_2602 [cytosol] → lauroyl-CoA [cytosol] + L-carnitine [cytosol]. (No1), encoded by CPT1A.
- L-carnitine + tridecanoyl-CoA → pmet_HMR_2605_REV in the cytosol. (reversible) (arm), encoded by CPT1A or CPT1C or CPT1B.
- 0.0057438 prot_P50416 [extracellular] + pmet_HMR_2605_REV [cytosol] → CoA [cytosol] + tridecanoylcarnitine [cytosol]. (reversible) (No1), encoded by CPT1A.
- CoA + tridecanoylcarnitine → pmet_HMR_2605 in the cytosol. (arm), encoded by CPT1A or CPT1C or CPT1B.
- 0.0057438 prot_P50416 [extracellular] + pmet_HMR_2605 [cytosol] → L-carnitine [cytosol] + tridecanoyl-CoA [cytosol]. (No1), encoded by CPT1A.
- L-carnitine + myristoyl-CoA → pmet_HMR_2608_REV in the cytosol. (reversible) (arm), encoded by CPT1A or CPT1C or CPT1B.
- 0.0057438 prot_P50416 [extracellular] + pmet_HMR_2608_REV [cytosol] → CoA [cytosol] + tetradecanoylcarnitine [cytosol]. (reversible) (No1), encoded by CPT1A.
- CoA + tetradecanoylcarnitine → pmet_HMR_2608 in the cytosol. (arm), encoded by CPT1A or CPT1C or CPT1B.
- 0.0057438 prot_P50416 [extracellular] + pmet_HMR_2608 [cytosol] → L-carnitine [cytosol] + myristoyl-CoA [cytosol]. (No1), encoded by CPT1A.
- L-carnitine + pentadecanoyl-CoA → pmet_HMR_2623_REV in the cytosol. (reversible) (arm), encoded by CPT1A or CPT1C or CPT1B.
- 0.0057438 prot_P50416 [extracellular] + pmet_HMR_2623_REV [cytosol] → CoA [cytosol] + pentadecanoylcarnitine [cytosol]. (reversible) (No1), encoded by CPT1A.
- CoA + pentadecanoylcarnitine → pmet_HMR_2623 in the cytosol. (arm), encoded by CPT1A or CPT1C or CPT1B.
- 0.0057438 prot_P50416 [extracellular] + pmet_HMR_2623 [cytosol] → L-carnitine [cytosol] + pentadecanoyl-CoA [cytosol]. (No1), encoded by CPT1A.
- L-carnitine + palmitoyl-CoA → pmet_HMR_2626_REV in the cytosol. (reversible) (arm), encoded by CPT1A or CPT1C or CPT1B.
- 0.0057438 prot_P50416 [extracellular] + pmet_HMR_2626_REV [cytosol] → CoA [cytosol] + L-palmitoylcarnitine [cytosol]. (reversible) (No1), encoded by CPT1A.
- CoA + L-palmitoylcarnitine → pmet_HMR_2626 in the cytosol. (arm), encoded by CPT1A or CPT1C or CPT1B.
- 0.0057438 prot_P50416 [extracellular] + pmet_HMR_2626 [cytosol] → L-carnitine [cytosol] + palmitoyl-CoA [cytosol]. (No1), encoded by CPT1A.
- L-carnitine + palmitoleoyl-CoA → pmet_HMR_2636_REV in the cytosol. (reversible) (arm), encoded by CPT1A or CPT1C or CPT1B.
- 0.0057438 prot_P50416 [extracellular] + pmet_HMR_2636_REV [cytosol] → CoA [cytosol] + palmitoleoyl-carnitine [cytosol]. (reversible) (No1), encoded by CPT1A.
- CoA + palmitoleoyl-carnitine → pmet_HMR_2636 in the cytosol. (arm), encoded by CPT1A or CPT1C or CPT1B.
- 0.0057438 prot_P50416 [extracellular] + pmet_HMR_2636 [cytosol] → L-carnitine [cytosol] + palmitoleoyl-CoA [cytosol]. (No1), encoded by CPT1A.
- heptadecanoyl-CoA + L-carnitine → pmet_HMR_2642_REV in the cytosol. (reversible) (arm), encoded by CPT1A or CPT1C or CPT1B.
- 0.0057438 prot_P50416 [extracellular] + pmet_HMR_2642_REV [cytosol] → CoA [cytosol] + heptadecanoylcarnitine [cytosol]. (reversible) (No1), encoded by CPT1A.
- CoA + heptadecanoylcarnitine → pmet_HMR_2642 in the cytosol. (arm), encoded by CPT1A or CPT1C or CPT1B.
- 0.0057438 prot_P50416 [extracellular] + pmet_HMR_2642 [cytosol] → heptadecanoyl-CoA [cytosol] + L-carnitine [cytosol]. (No1), encoded by CPT1A.
- L-carnitine + stearoyl-CoA → pmet_HMR_2654_REV in the cytosol. (reversible) (arm), encoded by CPT1A or CPT1C or CPT1B.
- 0.0057438 prot_P50416 [extracellular] + pmet_HMR_2654_REV [cytosol] → CoA [cytosol] + stearoylcarnitine [cytosol]. (reversible) (No1), encoded by CPT1A.
- CoA + stearoylcarnitine → pmet_HMR_2654 in the cytosol. (arm), encoded by CPT1A or CPT1C or CPT1B.
- 0.0057438 prot_P50416 [extracellular] + pmet_HMR_2654 [cytosol] → L-carnitine [cytosol] + stearoyl-CoA [cytosol]. (No1), encoded by CPT1A.
- cis-vaccenoyl-CoA + L-carnitine → pmet_HMR_2660_REV in the cytosol. (reversible) (arm), encoded by CPT1A or CPT1C or CPT1B.
- 0.0057438 prot_P50416 [extracellular] + pmet_HMR_2660_REV [cytosol] → CoA [cytosol] + octadecenoylcarnitine(7) [cytosol]. (reversible) (No1), encoded by CPT1A.
- CoA + octadecenoylcarnitine(7) → pmet_HMR_2660 in the cytosol. (arm), encoded by CPT1A or CPT1C or CPT1B.
- 0.0057438 prot_P50416 [extracellular] + pmet_HMR_2660 [cytosol] → cis-vaccenoyl-CoA [cytosol] + L-carnitine [cytosol]. (No1), encoded by CPT1A.
- L-carnitine + oleoyl-CoA → pmet_HMR_2663_REV in the cytosol. (reversible) (arm), encoded by CPT1A or CPT1C or CPT1B.
- 0.0057438 prot_P50416 [extracellular] + pmet_HMR_2663_REV [cytosol] → CoA [cytosol] + L-oleoylcarnitine [cytosol]. (reversible) (No1), encoded by CPT1A.
- CoA + L-oleoylcarnitine → pmet_HMR_2663 in the cytosol. (arm), encoded by CPT1A or CPT1C or CPT1B.
- 0.0057438 prot_P50416 [extracellular] + pmet_HMR_2663 [cytosol] → L-carnitine [cytosol] + oleoyl-CoA [cytosol]. (No1), encoded by CPT1A.
- L-carnitine + nonadecanoyl-CoA → pmet_HMR_2675_REV in the cytosol. (reversible) (arm), encoded by CPT1A or CPT1C or CPT1B.
- 0.0057438 prot_P50416 [extracellular] + pmet_HMR_2675_REV [cytosol] → CoA [cytosol] + nonadecanoylcarnitine [cytosol]. (reversible) (No1), encoded by CPT1A.
- CoA + nonadecanoylcarnitine → pmet_HMR_2675 in the cytosol. (arm), encoded by CPT1A or CPT1C or CPT1B.
- 0.0057438 prot_P50416 [extracellular] + pmet_HMR_2675 [cytosol] → L-carnitine [cytosol] + nonadecanoyl-CoA [cytosol]. (No1), encoded by CPT1A.
- eicosanoyl-CoA + L-carnitine → pmet_HMR_2678_REV in the cytosol. (reversible) (arm), encoded by CPT1A or CPT1C or CPT1B.
- 0.0057438 prot_P50416 [extracellular] + pmet_HMR_2678_REV [cytosol] → CoA [cytosol] + eicosanoylcarnitine [cytosol]. (reversible) (No1), encoded by CPT1A.
- CoA + eicosanoylcarnitine → pmet_HMR_2678 in the cytosol. (arm), encoded by CPT1A or CPT1C or CPT1B.
- 0.0057438 prot_P50416 [extracellular] + pmet_HMR_2678 [cytosol] → eicosanoyl-CoA [cytosol] + L-carnitine [cytosol]. (No1), encoded by CPT1A.
- heneicosanoyl-CoA + L-carnitine → pmet_HMR_2699_REV in the cytosol. (reversible) (arm), encoded by CPT1A or CPT1C or CPT1B.
- 0.0057438 prot_P50416 [extracellular] + pmet_HMR_2699_REV [cytosol] → CoA [cytosol] + heneicosanoylcarnitine [cytosol]. (reversible) (No1), encoded by CPT1A.
- CoA + heneicosanoylcarnitine → pmet_HMR_2699 in the cytosol. (arm), encoded by CPT1A or CPT1C or CPT1B.
- 0.0057438 prot_P50416 [extracellular] + pmet_HMR_2699 [cytosol] → heneicosanoyl-CoA [cytosol] + L-carnitine [cytosol]. (No1), encoded by CPT1A.
- docosanoyl-CoA + L-carnitine → pmet_HMR_2702_REV in the cytosol. (reversible) (arm), encoded by CPT1A or CPT1C or CPT1B.
- 0.0057438 prot_P50416 [extracellular] + pmet_HMR_2702_REV [cytosol] → CoA [cytosol] + docosanoylcarnitine [cytosol]. (reversible) (No1), encoded by CPT1A.
- CoA + docosanoylcarnitine → pmet_HMR_2702 in the cytosol. (arm), encoded by CPT1A or CPT1C or CPT1B.
- 0.0057438 prot_P50416 [extracellular] + pmet_HMR_2702 [cytosol] → docosanoyl-CoA [cytosol] + L-carnitine [cytosol]. (No1), encoded by CPT1A.
- L-carnitine + linolenoyl-CoA → pmet_HMR_2711_REV in the cytosol. (reversible) (arm), encoded by CPT1A or CPT1C or CPT1B.
- 0.0057438 prot_P50416 [extracellular] + pmet_HMR_2711_REV [cytosol] → CoA [cytosol] + octadecatrienoylcarnitine [cytosol]. (reversible) (No1), encoded by CPT1A.
- CoA + octadecatrienoylcarnitine → pmet_HMR_2711 in the cytosol. (arm), encoded by CPT1A or CPT1C or CPT1B.
- 0.0057438 prot_P50416 [extracellular] + pmet_HMR_2711 [cytosol] → L-carnitine [cytosol] + linolenoyl-CoA [cytosol]. (No1), encoded by CPT1A.
- L-carnitine + linoleoyl-CoA → pmet_HMR_2742_REV in the cytosol. (reversible) (arm), encoded by CPT1A or CPT1C or CPT1B.
- 0.0057438 prot_P50416 [extracellular] + pmet_HMR_2742_REV [cytosol] → CoA [cytosol] + linoleic-carnitine [cytosol]. (reversible) (No1), encoded by CPT1A.
- CoA + linoleic-carnitine → pmet_HMR_2742 in the cytosol. (arm), encoded by CPT1A or CPT1C or CPT1B.
- 0.0057438 prot_P50416 [extracellular] + pmet_HMR_2742 [cytosol] → L-carnitine [cytosol] + linoleoyl-CoA [cytosol]. (No1), encoded by CPT1A.
- gamma-linolenoyl-CoA + L-carnitine → pmet_HMR_2746_REV in the cytosol. (reversible) (arm), encoded by CPT1A or CPT1C or CPT1B.
- 0.0057438 prot_P50416 [extracellular] + pmet_HMR_2746_REV [cytosol] → CoA [cytosol] + gamma-linolenoylcarnitine [cytosol]. (reversible) (No1), encoded by CPT1A.
- CoA + gamma-linolenoylcarnitine → pmet_HMR_2746 in the cytosol. (arm), encoded by CPT1A or CPT1C or CPT1B.
- 0.0057438 prot_P50416 [extracellular] + pmet_HMR_2746 [cytosol] → gamma-linolenoyl-CoA [cytosol] + L-carnitine [cytosol]. (No1), encoded by CPT1A.
- dihomo-gamma-linolenoyl-CoA + L-carnitine → pmet_HMR_2752_REV in the cytosol. (reversible) (arm), encoded by CPT1A or CPT1C or CPT1B.
- 0.0057438 prot_P50416 [extracellular] + pmet_HMR_2752_REV [cytosol] → CoA [cytosol] + eicosatrienoylcarnitine [cytosol]. (reversible) (No1), encoded by CPT1A.
- CoA + eicosatrienoylcarnitine → pmet_HMR_2752 in the cytosol. (arm), encoded by CPT1A or CPT1C or CPT1B.
- 0.0057438 prot_P50416 [extracellular] + pmet_HMR_2752 [cytosol] → dihomo-gamma-linolenoyl-CoA [cytosol] + L-carnitine [cytosol]. (No1), encoded by CPT1A.
- arachidonyl-CoA + L-carnitine → pmet_HMR_2755_REV in the cytosol. (reversible) (arm), encoded by CPT1A or CPT1C or CPT1B.
- 0.0057438 prot_P50416 [extracellular] + pmet_HMR_2755_REV [cytosol] → arachidonyl-carnitine [cytosol] + CoA [cytosol]. (reversible) (No1), encoded by CPT1A.
- arachidonyl-carnitine + CoA → pmet_HMR_2755 in the cytosol. (arm), encoded by CPT1A or CPT1C or CPT1B.
- 0.0057438 prot_P50416 [extracellular] + pmet_HMR_2755 [cytosol] → arachidonyl-CoA [cytosol] + L-carnitine [cytosol]. (No1), encoded by CPT1A.
- L-carnitine + octanoyl-CoA → pmet_HMR_3032_REV in the cytosol. (reversible) (arm), encoded by CPT1A or CPT1C or CPT1B.
- 0.0057438 prot_P50416 [extracellular] + pmet_HMR_3032_REV [cytosol] → CoA [cytosol] + L-octanoylcarnitine [cytosol]. (reversible) (No1), encoded by CPT1A.
- CoA + L-octanoylcarnitine → pmet_HMR_3032 in the cytosol. (arm), encoded by CPT1A or CPT1C or CPT1B.
- 0.0057438 prot_P50416 [extracellular] + pmet_HMR_3032 [cytosol] → L-carnitine [cytosol] + octanoyl-CoA [cytosol]. (No1), encoded by CPT1A.
- 0.0057438 prot_Q8TCG5 [extracellular] + pmet_HMR_3032 [cytosol] → L-carnitine [cytosol] + octanoyl-CoA [cytosol]. (No2), encoded by CPT1C.
- 0.0057438 prot_Q92523 [extracellular] + pmet_HMR_3032 [cytosol] → L-carnitine [cytosol] + octanoyl-CoA [cytosol]. (No3), encoded by CPT1B.
- 0.0057438 prot_Q8TCG5 [extracellular] + pmet_HMR_3032_REV [cytosol] → CoA [cytosol] + L-octanoylcarnitine [cytosol]. (reversible) (No2), encoded by CPT1C.
- 0.0057438 prot_Q92523 [extracellular] + pmet_HMR_3032_REV [cytosol] → CoA [cytosol] + L-octanoylcarnitine [cytosol]. (reversible) (No3), encoded by CPT1B.
- 0.0057438 prot_Q8TCG5 [extracellular] + pmet_HMR_2755 [cytosol] → arachidonyl-CoA [cytosol] + L-carnitine [cytosol]. (No2), encoded by CPT1C.
- 0.0057438 prot_Q92523 [extracellular] + pmet_HMR_2755 [cytosol] → arachidonyl-CoA [cytosol] + L-carnitine [cytosol]. (No3), encoded by CPT1B.
- 0.0057438 prot_Q8TCG5 [extracellular] + pmet_HMR_2755_REV [cytosol] → arachidonyl-carnitine [cytosol] + CoA [cytosol]. (reversible) (No2), encoded by CPT1C.
- 0.0057438 prot_Q92523 [extracellular] + pmet_HMR_2755_REV [cytosol] → arachidonyl-carnitine [cytosol] + CoA [cytosol]. (reversible) (No3), encoded by CPT1B.
- 0.0057438 prot_Q8TCG5 [extracellular] + pmet_HMR_2752 [cytosol] → dihomo-gamma-linolenoyl-CoA [cytosol] + L-carnitine [cytosol]. (No2), encoded by CPT1C.
- 0.0057438 prot_Q92523 [extracellular] + pmet_HMR_2752 [cytosol] → dihomo-gamma-linolenoyl-CoA [cytosol] + L-carnitine [cytosol]. (No3), encoded by CPT1B.
- 0.0057438 prot_Q8TCG5 [extracellular] + pmet_HMR_2752_REV [cytosol] → CoA [cytosol] + eicosatrienoylcarnitine [cytosol]. (reversible) (No2), encoded by CPT1C.
- 0.0057438 prot_Q92523 [extracellular] + pmet_HMR_2752_REV [cytosol] → CoA [cytosol] + eicosatrienoylcarnitine [cytosol]. (reversible) (No3), encoded by CPT1B.
- 0.0057438 prot_Q8TCG5 [extracellular] + pmet_HMR_2746 [cytosol] → gamma-linolenoyl-CoA [cytosol] + L-carnitine [cytosol]. (No2), encoded by CPT1C.
- 0.0057438 prot_Q92523 [extracellular] + pmet_HMR_2746 [cytosol] → gamma-linolenoyl-CoA [cytosol] + L-carnitine [cytosol]. (No3), encoded by CPT1B.